Organism: Homo sapiens
Category: Metabolic

Description:
A triglyceride (TG, triacylglycerol, TAG, or triacylglyceride) is an ester derived from glycerol and three fatty acids. Triglycerides are the main constituents of body fat in humans and other animals, as well as vegetable fat. They are also present in the blood to enable the bidirectional transference of adipose fat and blood glucose from the liver, and are a major component of human skin oils. (Wikipedia) De novo biosynthesis of triglycerides is also known as the phosphatidic acid pathway, and it is mainly associated with the liver and adipose tissue. All membrane-localized enzymes are coloured dark green in the image. First, dihydroxyacetone phosphate (or glycerone phosphate) from glycolysis is used by the cytosolic enzyme glycerol-3-phosphate dehydrogenase [NAD(+)] to synthesize sn-glycerol 3-phosphate. Second, the mitochondrial outer membrane enzyme glycerol-3-phosphate acyltransferase esterifies an acyl-group to the sn-1 position of sn-glycerol 3-phosphate to form 1-acyl-sn-glycerol 3-phosphate (lysophosphatidic acid or LPA). The next three steps are localized to the endoplasmic reticulum membrane. The enzyme 1-acyl-sn-glycerol-3-phosphate acyltransferase converts LPA into phosphatidic acid (1,2-diacyl-sn-glycerol 3-phosphate) by esterifying an acyl-group to the sn-2 position of the glycerol backbone. Next, magnesium-dependent phosphatidate phosphatase catalyzes the conversion of phosphatidic acid into diacylglycerol. Last, the enzyme diacylglycerol O-acyltransferase synthesizes triacylglycerol from diacylglycerol and a fatty acyl-CoA.

Reactions and transport:
1. NADH + Dihydroxyacetone phosphate + Hydrogen Ion => NAD + Glycerol 3-phosphate; enzyme: Glycerol-3-phosphate dehydrogenase [NAD(+)], cytoplasmic (GPD1)
2. Isotetracosanoyl-CoA + Glycerol 3-phosphate => Coenzyme A + LPA(i-24:0/0:0); enzyme: Glycerol-3-phosphate acyltransferase 1, mitochondrial (GPAM)
3. Anteisoheptadecanoyl-CoA + LPA(i-24:0/0:0) => Coenzyme A + PA(i-24:0/a-17:0); enzyme: 1-acyl-sn-glycerol-3-phosphate acyltransferase alpha (AGPAT1)
4. Water + PA(i-24:0/a-17:0) => DG(i-24:0/a-17:0/0:0) + Phosphate; enzyme: Phosphatidate phosphatase LPIN1 (LPIN1)
5. Isotridecanoyl-CoA + DG(i-24:0/a-17:0/0:0) => Coenzyme A + TG(i-24:0/a-17:0/i-13:0); enzyme: Diacylglycerol O-acyltransferase 1 (DGAT1)

Linked pathways:
Glycolysis via Dihydroxyacetone phosphate

Proteins:
Glycerol-3-phosphate acyltransferase 1, mitochondrial (GPAM, Q9HCL2); Glycerol-3-phosphate dehydrogenase [NAD(+)], cytoplasmic (GPD1, P21695); 1-acyl-sn-glycerol-3-phosphate acyltransferase alpha (AGPAT1, Q99943); Diacylglycerol O-acyltransferase 1 (DGAT1, O75907); Phosphatidate phosphatase LPIN1 (LPIN1, Q14693)

Metabolites:
Anteisoheptadecanoyl-CoA; Coenzyme A; DG(i-24:0/a-17:0/0:0); Dihydroxyacetone phosphate; Glycerol 3-phosphate; Hydrogen Ion; Isotetracosanoyl-CoA; Isotridecanoyl-CoA; LPA(i-24:0/0:0); NAD; NADH; PA(i-24:0/a-17:0); Phosphate; TG(i-24:0/a-17:0/i-13:0); Water

References:
PMID 18238778, PMID 21873652, PMID 16214399, PMID 8944226, PMID 24549054, PMID 7772607, PMID 14702039, PMID 17974005

Pathway: De Novo Triacylglycerol Biosynthesis TG(i-24:0/a-17:0/i-13:0) (SMP0042904, PW043808)